One subsystem of 72361.9 (emmamglass/ProbioticsAndWomensHealth), a genome-scale metabolic model of Bacillus vallismortis: 3 reactions and 7 genes.
The model file names no subsystems; reactions are grouped by the subsystem or pathway that their identifiers have in BiGG, VMH, KEGG or MetaCyc, so a group may be only a fragment of its pathway.
Identifiers like ene:ENT_01630 are KEGG genes, often of other species, which seem to stand in for this genome's matching genes.

1. Alcohol:Nad+ Oxidoreductase, EC 1.1.1.1
   (2-Naphthyl)methanol + NAD <=> 2-Naphthaldehyde + NADH + H+  (cytosol)
   Genes: ene:ENT_01630 or bjs:MY9_2680 or gmc:GY4MC1_1480 or bul:BW21_1944 or bht:DIC78_08285 or aae:aq_1240

2. 1-Hydroxymethylnaphthalene:Nad+ Oxidoreductase, EC 1.1.1.1
   1-Naphthalenemethanol + NAD <=> 1-Naphthaldehyde + NADH + H+  (cytosol)
   Genes: ene:ENT_01630 or bjs:MY9_2680 or gmc:GY4MC1_1480 or bul:BW21_1944 or bht:DIC78_08285 or aae:aq_1240

3. 2-hydroxy-2H-chromene-2-carboxylate-(3E)-4-(2-hydroxyphenyl)-2-oxobut-3-enoate isomerase, EC 5.3.99.-, 5.99.1.4
   trans-O-Hydroxybenzylidenepyruvate => 2-Hydroxychromene-2-carboxylate  (cytosol)
   Genes: rbu:PG1C_04270

Genes: ene:ENT_01630, bjs:MY9_2680, gmc:GY4MC1_1480, bul:BW21_1944, bht:DIC78_08285, aae:aq_1240, rbu:PG1C_04270

Subsystem: Naphthalene degradation